Pyrimidine catabolism in Ruminococcaceae nov ERR2230068
Subsystem of AGORA2 Ruminococcaceae nov ERR2230068, a genome-scale metabolic model of Ruminococcaceae nov ERR2230068, version 2.01. It holds 6 reactions and 5 genes.

reaction | equation | compartment | EC | gene rule | PMID
CYTD: Cytidine Deaminase | Cytidine + H2O + H+ -> Ammonium + Uridine | cytosol | 3.5.4.5 | ERR2230068.contigs.RAST.CDS.2099 | -
PYNP2r: Pyrimidine-Nucleoside Phosphorylase (Uracil) | phosphate + Uridine <-> alpha-D-Ribose 1-phosphate + uracil | cytosol | 2.4.2.2, 2.4.2.3 | ERR2230068.contigs.RAST.CDS.2126 | -
DCMPDA: DCMP Deaminase | dCMP + H2O + H+ <-> dUMP + Ammonium | cytosol | 3.5.4.12 | ERR2230068.contigs.RAST.CDS.1418 | -
DCYTD: Deoxycytidine Deaminase | Deoxycytidine + H2O + H+ -> Deoxyuridine + Ammonium | cytosol | 3.5.4.5 | ERR2230068.contigs.RAST.CDS.2099 | -
DUTPDP: DUTP Diphosphatase | dUTP + H2O -> dUMP + H+ + Diphosphate | cytosol | 3.6.1.-, 3.6.1.23, 3.6.1.9 | ERR2230068.contigs.RAST.CDS.843 | -
UP4GH: P1,P4-Bis(5-nucleosyl)-tetraphosphate nucleotidohydrolase | H2O + P1,P4-Bis(5-uridyl) tetraphosphate; UppppU <-> 2 H+ + UMP + UTP | cytosol | 3.6.1.17 | ERR2230068.contigs.RAST.CDS.3333 | -